One subsystem of AGORA2 Escherichia coli DEC1D, a genome-scale metabolic model of Escherichia coli DEC1D, version 2.01: 1130 reactions (part 5 of 5).

914. Glucuronate transport in via proton symport SKF 96990 Glucuronide, periplasmatic
   proton [periplasm] + SKF 96990 Glucuronide [periplasm] → proton [cytosol] + SKF 96990 Glucuronide [cytosol]

915. beta-glucuronidase reaction product export SKF 96990, periplasmatic
   SKF 96990 [cytosol] → SKF 96990 [periplasm]

916. SKF 96990 diffusion extracellular to periplasm
   SKF 96990 [extracellular space] ⇌ SKF 96990 [periplasm]

917. SKF 89124 Glucuronide diffusion extracellular to periplasm
   SKF 89124 Glucuronide [extracellular space] ⇌ SKF 89124 Glucuronide [periplasm]

918. Glucuronate transport in via proton symport SKF 89124 Glucuronide, periplasmatic
   proton [periplasm] + SKF 89124 Glucuronide [periplasm] → proton [cytosol] + SKF 89124 Glucuronide [cytosol]

919. beta-glucuronidase reaction product export Hydroxy Ropinirole, periplasmatic
   Hydroxy Ropinirole [cytosol] → Hydroxy Ropinirole [periplasm]

920. Hydroxy Ropinirole diffusion extracellular to periplasm
   Hydroxy Ropinirole [extracellular space] ⇌ Hydroxy Ropinirole [periplasm]

921. rosuvastatin-glucuronide diffusion extracellular to periplasm
   rosuvastatin-glucuronide [extracellular space] ⇌ rosuvastatin-glucuronide [periplasm]

922. Glucuronate transport in via proton symport rosuvastatin-glucuronide, periplasmatic
   proton [periplasm] + rosuvastatin-glucuronide [periplasm] → proton [cytosol] + rosuvastatin-glucuronide [cytosol]

923. beta-glucuronidase reaction product export rosuvastatin, periplasmatic
   rosuvastatin [cytosol] → rosuvastatin [periplasm]

924. rosuvastatin diffusion extracellular to periplasm
   rosuvastatin [extracellular space] ⇌ rosuvastatin [periplasm]

925. R-6-Hydroxywarfarin Glucuronate diffusion extracellular to periplasm
   R-6-Hydroxywarfarin Glucuronate [extracellular space] ⇌ R-6-Hydroxywarfarin Glucuronate [periplasm]

926. Glucuronate transport in via proton symport R-6-Hydroxywarfarin Glucuronate, periplasmatic
   R-6-Hydroxywarfarin Glucuronate [periplasm] + proton [periplasm] → R-6-Hydroxywarfarin Glucuronate [cytosol] + proton [cytosol]

927. beta-glucuronidase reaction product export R-6-Hydroxywarfarin, periplasmatic
   R-6-Hydroxywarfarin [cytosol] → R-6-Hydroxywarfarin [periplasm]

928. R-6-Hydroxywarfarin diffusion extracellular to periplasm
   R-6-Hydroxywarfarin [extracellular space] ⇌ R-6-Hydroxywarfarin [periplasm]

929. R-7-Hydroxy Warfarin Glucuronate diffusion extracellular to periplasm
   R-7-Hydroxy Warfarin Glucuronate [extracellular space] ⇌ R-7-Hydroxy Warfarin Glucuronate [periplasm]

930. Glucuronate transport in via proton symport R-7-Hydroxy Warfarin Glucuronate, periplasmatic
   R-7-Hydroxy Warfarin Glucuronate [periplasm] + proton [periplasm] → R-7-Hydroxy Warfarin Glucuronate [cytosol] + proton [cytosol]

931. beta-glucuronidase reaction product export R-7-Hydroxywarfarin, periplasmatic
   R-7-Hydroxywarfarin [cytosol] → R-7-Hydroxywarfarin [periplasm]

932. R-7-Hydroxywarfarin diffusion extracellular to periplasm
   R-7-Hydroxywarfarin [extracellular space] ⇌ R-7-Hydroxywarfarin [periplasm]

933. R-8-Hydroxywarfarin Glucuronate diffusion extracellular to periplasm
   R-8-Hydroxywarfarin Glucuronate [extracellular space] ⇌ R-8-Hydroxywarfarin Glucuronate [periplasm]

934. Glucuronate transport in via proton symport R-8-Hydroxywarfarin Glucuronate, periplasmatic
   R-8-Hydroxywarfarin Glucuronate [periplasm] + proton [periplasm] → R-8-Hydroxywarfarin Glucuronate [cytosol] + proton [cytosol]

935. beta-glucuronidase reaction product export R-8-Hydroxywarfarin, periplasmatic
   R-8-Hydroxywarfarin [cytosol] → R-8-Hydroxywarfarin [periplasm]

936. R-8-Hydroxywarfarin diffusion extracellular to periplasm
   R-8-Hydroxywarfarin [extracellular space] ⇌ R-8-Hydroxywarfarin [periplasm]

937. Salicin diffusion extracellular to periplasm
   Salicin [extracellular space] ⇌ Salicin [periplasm]

938. salicin transport via PEP:Pyr PTS, periplasmatic
   Phosphoenolpyruvate [cytosol] + Salicin [periplasm] → Pyruvate [cytosol] + Salicin 6-phosphate [cytosol]

939. D-glucitol diffusion extracellular to periplasm
   D-glucitol [extracellular space] ⇌ D-glucitol [periplasm]

940. D sorbitol transport via PEPPyr PTS, periplasmatic
   Phosphoenolpyruvate [cytosol] + D-glucitol [periplasm] → Pyruvate [cytosol] + D-Sorbitol 6-phosphate [cytosol]

941. beta-glucuronidase reaction product export Sb-611855 (Intermediate Of M3), periplasmatic
   Sb-611855 (Intermediate Of M3) [cytosol] → Sb-611855 (Intermediate Of M3) [periplasm]

942. Sb-611855 (Intermediate Of M3) diffusion extracellular to periplasm
   Sb-611855 (Intermediate Of M3) [extracellular space] ⇌ Sb-611855 (Intermediate Of M3) [periplasm]

943. beta-glucuronidase reaction product export Sb_Y (Intermediate Of M4), periplasmatic
   Sb_Y (Intermediate Of M4) [cytosol] → Sb_Y (Intermediate Of M4) [periplasm]

944. Sb_Y (Intermediate Of M4) diffusion extracellular to periplasm
   Sb_Y (Intermediate Of M4) [extracellular space] ⇌ Sb_Y (Intermediate Of M4) [periplasm]

945. SCH 488128 diffusion extracellular to periplasm
   SCH 488128 [extracellular space] ⇌ SCH 488128 [periplasm]

946. Glucuronate transport in via proton symport SCH 488128, periplasmatic
   proton [periplasm] + SCH 488128 [periplasm] → proton [cytosol] + SCH 488128 [cytosol]

947. SCH 57871 Glucuronide diffusion extracellular to periplasm
   SCH 57871 Glucuronide [extracellular space] ⇌ SCH 57871 Glucuronide [periplasm]

948. Glucuronate transport in via proton symport SCH 57871 Glucuronide, periplasmatic
   proton [periplasm] + SCH 57871 Glucuronide [periplasm] → proton [cytosol] + SCH 57871 Glucuronide [cytosol]

949. beta-glucuronidase reaction product export SCH 57871, periplasmatic
   SCH 57871 [cytosol] → SCH 57871 [periplasm]

950. SCH 57871 diffusion extracellular to periplasm
   SCH 57871 [extracellular space] ⇌ SCH 57871 [periplasm]

951. selenite diffusion extracellular to periplasm
   selenite [extracellular space] ⇌ selenite [periplasm]

952. selenate diffusion extracellular to periplasm
   selenate [extracellular space] ⇌ selenate [periplasm]

953. D-serine diffusion extracellular to periplasm
   D-serine [extracellular space] ⇌ D-serine [periplasm]

954. d_Serine transport via proton symport, periplasmatic
   proton [periplasm] + D-serine [periplasm] ⇌ proton [cytosol] + D-serine [cytosol]

955. L-serine diffusion extracellular to periplasm
   L-serine [extracellular space] ⇌ L-serine [periplasm]

956. Major Facilitator (Mfs) Tcdb:2.A.18.8.1, periplasmatic
   proton [periplasm] + L-serine [periplasm] → proton [cytosol] + L-serine [cytosol]

957. Major Facilitator (Mfs) Tcdb:2.A.1.44.1, periplasmatic
   L-serine [periplasm] ⇌ L-serine [cytosol]

958. Nw 1689 Acyl Glucuronide diffusion extracellular to periplasm
   Nw 1689 Acyl Glucuronide [extracellular space] ⇌ Nw 1689 Acyl Glucuronide [periplasm]

959. Glucuronate transport in via proton symport Nw 1689 Acyl Glucuronide, periplasmatic
   proton [periplasm] + Nw 1689 Acyl Glucuronide [periplasm] → proton [cytosol] + Nw 1689 Acyl Glucuronide [cytosol]

960. beta-glucuronidase reaction product export Nw 1689 (N-Dealkylated Safinamide), periplasmatic
   Nw 1689 (N-Dealkylated Safinamide) [cytosol] → Nw 1689 (N-Dealkylated Safinamide) [periplasm]

961. Nw 1689 (N-Dealkylated Safinamide) diffusion extracellular to periplasm
   Nw 1689 (N-Dealkylated Safinamide) [extracellular space] ⇌ Nw 1689 (N-Dealkylated Safinamide) [periplasm]

962. Sulfathiazole Glucuronide diffusion extracellular to periplasm
   Sulfathiazole Glucuronide [extracellular space] ⇌ Sulfathiazole Glucuronide [periplasm]

963. Glucuronate transport in via proton symport Sulfathiazole Glucuronide, periplasmatic
   proton [periplasm] + Sulfathiazole Glucuronide [periplasm] → proton [cytosol] + Sulfathiazole Glucuronide [cytosol]

964. beta-glucuronidase reaction product export Sulfathiazole, periplasmatic
   Sulfathiazole [cytosol] → Sulfathiazole [periplasm]

965. Sulfathiazole diffusion extracellular to periplasm
   Sulfathiazole [extracellular space] ⇌ Sulfathiazole [periplasm]

966. Siroheme diffusion extracellular to periplasm
   Siroheme [extracellular space] ⇌ Siroheme [periplasm]

967. Siroheme transport via ABC system, periplasmatic
   ATP [cytosol] + Water [cytosol] + Siroheme [periplasm] → ADP [cytosol] + proton [cytosol] + hydrogenphosphate [cytosol] + Siroheme [cytosol]

968. simvastatin-acyl-glucuronide diffusion extracellular to periplasm
   simvastatin-acyl-glucuronide [extracellular space] ⇌ simvastatin-acyl-glucuronide [periplasm]

969. Glucuronate transport in via proton symport simvastatin-acyl-glucuronide, periplasmatic
   proton [periplasm] + simvastatin-acyl-glucuronide [periplasm] → proton [cytosol] + simvastatin-acyl-glucuronide [cytosol]

970. 2-Sulfamoylacetylphenol Glucuronide diffusion extracellular to periplasm
   2-Sulfamoylacetylphenol Glucuronide [extracellular space] ⇌ 2-Sulfamoylacetylphenol Glucuronide [periplasm]

971. Glucuronate transport in via proton symport 2-Sulfamoylacetylphenol Glucuronide, periplasmatic
   proton [periplasm] + 2-Sulfamoylacetylphenol Glucuronide [periplasm] → proton [cytosol] + 2-Sulfamoylacetylphenol Glucuronide [cytosol]

972. beta-glucuronidase reaction product export 2-Sulfamoylacetylphenol, periplasmatic
   2-Sulfamoylacetylphenol [cytosol] → 2-Sulfamoylacetylphenol [periplasm]

973. 2-Sulfamoylacetylphenol diffusion extracellular to periplasm
   2-Sulfamoylacetylphenol [extracellular space] ⇌ 2-Sulfamoylacetylphenol [periplasm]

974. beta-glucuronidase reaction product export simvastatin dihydroxy acid form, periplasmatic
   simvastatin dihydroxy acid form [cytosol] → simvastatin dihydroxy acid form [periplasm]

975. simvastatin dihydroxy acid form diffusion extracellular to periplasm
   simvastatin dihydroxy acid form [extracellular space] ⇌ simvastatin dihydroxy acid form [periplasm]

976. SN38 glucuronide diffusion extracellular to periplasm
   SN38 glucuronide [extracellular space] ⇌ SN38 glucuronide [periplasm]

977. Glucuronate transport in via proton symport SN38 glucuronide, periplasmatic
   proton [periplasm] + SN38 glucuronide [periplasm] → proton [cytosol] + SN38 glucuronide [cytosol]

978. beta-glucuronidase reaction product export SN-38 (active metabolite of irinotecan), periplasmatic
   SN-38 [cytosol] → SN-38 [periplasm]

979. SN-38 diffusion extracellular to periplasm
   SN-38 [extracellular space] ⇌ SN-38 [periplasm]

980. sulfate diffusion extracellular to periplasm
   sulfate [extracellular space] ⇌ sulfate [periplasm]

981. sulfate transport in via proton symport, periplasmatic
   proton [periplasm] + sulfate [periplasm] ⇌ proton [cytosol] + sulfate [cytosol]

982. sulfate transport via ABC system, periplasmatic, EC 3.6.3.25
   ATP [cytosol] + Water [cytosol] + sulfate [periplasm] → ADP [cytosol] + proton [cytosol] + hydrogenphosphate [cytosol] + sulfate [cytosol]

983. Spermidine diffusion extracellular to periplasm
   Spermidine [extracellular space] ⇌ Spermidine [periplasm]

984. spermidine transport via ABC system, periplasmatic, EC 3.6.3.31
   ATP [cytosol] + Water [cytosol] + Spermidine [periplasm] → ADP [cytosol] + proton [cytosol] + hydrogenphosphate [cytosol] + Spermidine [cytosol]

985. Sulfinpyrazone Glucuronide diffusion extracellular to periplasm
   Sulfinpyrazone Glucuronide [extracellular space] ⇌ Sulfinpyrazone Glucuronide [periplasm]

986. Glucuronate transport in via proton symport Sulfinpyrazone Glucuronide, periplasmatic
   proton [periplasm] + Sulfinpyrazone Glucuronide [periplasm] → proton [cytosol] + Sulfinpyrazone Glucuronide [cytosol]

987. Sulfinpyrazone Sulfone Glucuronide diffusion extracellular to periplasm
   Sulfinpyrazone Sulfone Glucuronide [extracellular space] ⇌ Sulfinpyrazone Sulfone Glucuronide [periplasm]

988. Glucuronate transport in via proton symport Sulfinpyrazone Sulfone Glucuronide, periplasmatic
   proton [periplasm] + Sulfinpyrazone Sulfone Glucuronide [periplasm] → proton [cytosol] + Sulfinpyrazone Sulfone Glucuronide [cytosol]

989. beta-glucuronidase reaction product export Sulfinpyrazone Sulfone, periplasmatic
   Sulfinpyrazone Sulfone [cytosol] → Sulfinpyrazone Sulfone [periplasm]

990. Sulfinpyrazone Sulfone diffusion extracellular to periplasm
   Sulfinpyrazone Sulfone [extracellular space] ⇌ Sulfinpyrazone Sulfone [periplasm]

991. beta-glucuronidase reaction product export Sulfinpyrazone, periplasmatic
   Sulfinpyrazone [cytosol] → Sulfinpyrazone [periplasm]

992. Sulfinpyrazone diffusion extracellular to periplasm
   Sulfinpyrazone [extracellular space] ⇌ Sulfinpyrazone [periplasm]

993. Sitagliptin M3 (Ether Glucuronide Conjugate Of A Hydroxylated Derivative) diffusion extracellular to periplasm
   Sitagliptin M3 (Ether Glucuronide Conjugate Of A Hydroxylated Derivative) [extracellular space] ⇌ Sitagliptin M3 (Ether Glucuronide Conjugate Of A Hydroxylated Derivative) [periplasm]

994. Glucuronate transport in via proton symport Sitagliptin M3 (Ether Glucuronide Conjugate Of A Hydroxylated Derivative), periplasm... <Preview truncated at 128 characters>
   proton [periplasm] + Sitagliptin M3 (Ether Glucuronide Conjugate Of A Hydroxylated Derivative) [periplasm] → proton [cytosol] + Sitagliptin M3 (Ether Glucuronide Conjugate Of A Hydroxylated Derivative) [cytosol]

995. Sitagliptin M4 (N-Carbomyl Glucuronide Conjugate) diffusion extracellular to periplasm
   Sitagliptin M4 (N-Carbomyl Glucuronide Conjugate) [extracellular space] ⇌ Sitagliptin M4 (N-Carbomyl Glucuronide Conjugate) [periplasm]

996. Glucuronate transport in via proton symport Sitagliptin M4 (N-Carbomyl Glucuronide Conjugate), periplasmatic
   proton [periplasm] + Sitagliptin M4 (N-Carbomyl Glucuronide Conjugate) [periplasm] → proton [cytosol] + Sitagliptin M4 (N-Carbomyl Glucuronide Conjugate) [cytosol]

997. beta-glucuronidase reaction product export Sitagliptin, periplasmatic
   Sitagliptin [cytosol] → Sitagliptin [periplasm]

998. Sitagliptin diffusion extracellular to periplasm
   Sitagliptin [extracellular space] ⇌ Sitagliptin [periplasm]

999. Stachyose diffusion extracellular to periplasm
   Stachyose [extracellular space] ⇌ Stachyose [periplasm]

1000. stachyose transport via ABC system (import), periplasmatic
   ATP [cytosol] + Water [cytosol] + Stachyose [periplasm] → ADP [cytosol] + proton [cytosol] + hydrogenphosphate [cytosol] + Stachyose [cytosol]

1001. Sucrose diffusion extracellular to periplasm
   Sucrose [extracellular space] ⇌ Sucrose [periplasm]

1002. sucrose transport via PEP:Pyr PTS, periplasmatic
   Phosphoenolpyruvate [cytosol] + Sucrose [periplasm] → Pyruvate [cytosol] + Sucrose 6-phosphate [cytosol]

1003. sulfoacetate diffusion extracellular to periplasm
   sulfoacetate [extracellular space] ⇌ sulfoacetate [periplasm]

1004. sulfoacetate transport via ABC system, periplasmatic
   ATP [cytosol] + Water [cytosol] + sulfoacetate [periplasm] → ADP [cytosol] + proton [cytosol] + hydrogenphosphate [cytosol] + sulfoacetate [cytosol]

1005. S-4-Hydroxywarfarin Glucuronate diffusion extracellular to periplasm
   S-4-Hydroxywarfarin Glucuronate [extracellular space] ⇌ S-4-Hydroxywarfarin Glucuronate [periplasm]

1006. Glucuronate transport in via proton symport S-4-Hydroxywarfarin Glucuronate, periplasmatic
   S-4-Hydroxywarfarin Glucuronate [periplasm] + proton [periplasm] → S-4-Hydroxywarfarin Glucuronate [cytosol] + proton [cytosol]

1007. beta-glucuronidase reaction product export S-4-Hydroxywarfarin, periplasmatic
   S-4-Hydroxywarfarin [cytosol] → S-4-Hydroxywarfarin [periplasm]

1008. S-4-Hydroxywarfarin diffusion extracellular to periplasm
   S-4-Hydroxywarfarin [extracellular space] ⇌ S-4-Hydroxywarfarin [periplasm]

1009. S-6-Hydroxywarfarin Glucuronate diffusion extracellular to periplasm
   S-6-Hydroxywarfarin Glucuronate [extracellular space] ⇌ S-6-Hydroxywarfarin Glucuronate [periplasm]

1010. Glucuronate transport in via proton symport S-6-Hydroxywarfarin Glucuronate, periplasmatic
   S-6-Hydroxywarfarin Glucuronate [periplasm] + proton [periplasm] → S-6-Hydroxywarfarin Glucuronate [cytosol] + proton [cytosol]

1011. beta-glucuronidase reaction product export S-6-Hydroxywarfarin, periplasmatic
   S-6-Hydroxywarfarin [cytosol] → S-6-Hydroxywarfarin [periplasm]

1012. S-6-Hydroxywarfarin diffusion extracellular to periplasm
   S-6-Hydroxywarfarin [extracellular space] ⇌ S-6-Hydroxywarfarin [periplasm]

1013. D-Tagaturonate diffusion extracellular to periplasm
   D-Tagaturonate [extracellular space] ⇌ D-Tagaturonate [periplasm]

1014. D-Tagaturonate transport via ABC system, periplasmatic
   ATP [cytosol] + Water [cytosol] + D-Tagaturonate [periplasm] → ADP [cytosol] + proton [cytosol] + hydrogenphosphate [cytosol] + D-Tagaturonate [cytosol]

1015. N-(2-Methyl-3-Chlorophenyl)-Anthranilic Acid diffusion extracellular to periplasm
   N-(2-Methyl-3-Chlorophenyl)-Anthranilic Acid [extracellular space] ⇌ N-(2-Methyl-3-Chlorophenyl)-Anthranilic Acid [periplasm]

1016. Glucuronate transport in via proton symport N-(2-Methyl-3-Chlorophenyl)-Anthranilic Acid, periplasmatic
   proton [periplasm] + N-(2-Methyl-3-Chlorophenyl)-Anthranilic Acid [periplasm] → proton [cytosol] + N-(2-Methyl-3-Chlorophenyl)-Anthranilic Acid [cytosol]

1017. Taurine diffusion extracellular to periplasm
   Taurine [extracellular space] ⇌ Taurine [periplasm]

1018. taurine transport via ABC system, periplasmatic, EC 3.6.3.36
   ATP [cytosol] + Water [cytosol] + Taurine [periplasm] → ADP [cytosol] + proton [cytosol] + hydrogenphosphate [cytosol] + Taurine [cytosol]

1019. Taurocholate diffusion extracellular to periplasm
   taurocholate [extracellular space] ⇌ taurocholate [periplasm]

1020. taurochenodeoxycholate diffusion extracellular to periplasm
   taurochenodeoxycholate [extracellular space] ⇌ taurochenodeoxycholate [periplasm]

1021. Taurodeoxycholic acid diffusion extracellular to periplasm
   Taurodeoxycholic acid [extracellular space] ⇌ Taurodeoxycholic acid [periplasm]

1022. Troglitazone Glucuronide diffusion extracellular to periplasm
   Troglitazone Glucuronide [extracellular space] ⇌ Troglitazone Glucuronide [periplasm]

1023. Glucuronate transport in via proton symport Troglitazone Glucuronide, periplasmatic
   proton [periplasm] + Troglitazone Glucuronide [periplasm] → proton [cytosol] + Troglitazone Glucuronide [cytosol]

1024. beta-glucuronidase reaction product export Troglitazone, periplasmatic
   Troglitazone [cytosol] → Troglitazone [periplasm]

1025. Troglitazone diffusion extracellular to periplasm
   Troglitazone [extracellular space] ⇌ Troglitazone [periplasm]

1026. Tetrahydrofolate secretion, periplasmatic
   5,6,7,8-Tetrahydrofolate [cytosol] → 5,6,7,8-Tetrahydrofolate [periplasm]

1027. 5,6,7,8-Tetrahydrofolate diffusion extracellular to periplasm
   5,6,7,8-Tetrahydrofolate [extracellular space] ⇌ 5,6,7,8-Tetrahydrofolate [periplasm]

1028. Thiamin diffusion extracellular to periplasm
   Thiamin [extracellular space] ⇌ Thiamin [periplasm]

1029. thiamine transport via ABC system, periplasmatic
   ATP [cytosol] + Water [cytosol] + Thiamin [periplasm] → ADP [cytosol] + proton [cytosol] + hydrogenphosphate [cytosol] + Thiamin [cytosol]

1030. Thiamine Transport in via Proton Antiport, periplasmatic
   proton [cytosol] + Thiamin [periplasm] ⇌ proton [periplasm] + Thiamin [cytosol]

1031. L-threonine diffusion extracellular to periplasm
   L-threonine [extracellular space] ⇌ L-threonine [periplasm]

1032. L-threonine reversible transport via proton symport, periplasmatic
   proton [periplasm] + L-threonine [periplasm] ⇌ proton [cytosol] + L-threonine [cytosol]

1033. beta-glucuronidase reaction product export thiomethyl-sulphoxide-conjugate-acetaminophen, periplasmatic
   thiomethyl-sulphoxide-conjugate-acetaminophen [cytosol] → thiomethyl-sulphoxide-conjugate-acetaminophen [periplasm]

1034. thiomethyl-sulphoxide-conjugate-acetaminophen diffusion extracellular to periplasm
   thiomethyl-sulphoxide-conjugate-acetaminophen [extracellular space] ⇌ thiomethyl-sulphoxide-conjugate-acetaminophen [periplasm]

1035. Thymidine diffusion extracellular to periplasm
   Thymidine [extracellular space] ⇌ Thymidine [periplasm]

1036. Thymidine Transport in via Proton Symport Reversible, periplasmatic
   proton [periplasm] + Thymidine [periplasm] ⇌ proton [cytosol] + Thymidine [cytosol]

1037. Thymidine Transport in via Sodium Symport, periplasmatic
   Sodium [periplasm] + Thymidine [periplasm] → Sodium [cytosol] + Thymidine [cytosol]

1038. beta-glucuronidase reaction product export Tolfenamic Acid 1A, periplasmatic
   Tolfenamic Acid 1A [cytosol] → Tolfenamic Acid 1A [periplasm]

1039. Tolfenamic Acid 1A diffusion extracellular to periplasm
   Tolfenamic Acid 1A [extracellular space] ⇌ Tolfenamic Acid 1A [periplasm]

1040. beta-glucuronidase reaction product export Tolfenamic Acid 1B, periplasmatic
   Tolfenamic Acid 1B [cytosol] → Tolfenamic Acid 1B [periplasm]

1041. Tolfenamic Acid 1B diffusion extracellular to periplasm
   Tolfenamic Acid 1B [extracellular space] ⇌ Tolfenamic Acid 1B [periplasm]

1042. beta-glucuronidase reaction product export Tolfenamic Acid 1X, periplasmatic
   Tolfenamic Acid 1X [cytosol] → Tolfenamic Acid 1X [periplasm]

1043. Tolfenamic Acid 1X diffusion extracellular to periplasm
   Tolfenamic Acid 1X [extracellular space] ⇌ Tolfenamic Acid 1X [periplasm]

1044. beta-glucuronidase reaction product export Tolfenamic Acid 2A, periplasmatic
   Tolfenamic Acid 2A [cytosol] → Tolfenamic Acid 2A [periplasm]

1045. Tolfenamic Acid 2A diffusion extracellular to periplasm
   Tolfenamic Acid 2A [extracellular space] ⇌ Tolfenamic Acid 2A [periplasm]

1046. beta-glucuronidase reaction product export Tolfenamic Acid 2, periplasmatic
   Tolfenamic Acid 2 [cytosol] → Tolfenamic Acid 2 [periplasm]

1047. Tolfenamic Acid 2 diffusion extracellular to periplasm
   Tolfenamic Acid 2 [extracellular space] ⇌ Tolfenamic Acid 2 [periplasm]

1048. beta-glucuronidase reaction product export Tolfenamic Acid 3, periplasmatic
   Tolfenamic Acid 3 [cytosol] → Tolfenamic Acid 3 [periplasm]

1049. Tolfenamic Acid 3 diffusion extracellular to periplasm
   Tolfenamic Acid 3 [extracellular space] ⇌ Tolfenamic Acid 3 [periplasm]

1050. beta-glucuronidase reaction product export Tolfenamic Acid 4, periplasmatic
   Tolfenamic Acid 4 [cytosol] → Tolfenamic Acid 4 [periplasm]

1051. Tolfenamic Acid 4 diffusion extracellular to periplasm
   Tolfenamic Acid 4 [extracellular space] ⇌ Tolfenamic Acid 4 [periplasm]

1052. N-(2-Hydroxymethyl-3-Chlorophenyl)-Anthranilic Acid  diffusion extracellular to periplasm
   N-(2-Hydroxymethyl-3-Chlorophenyl)-Anthranilic Acid [extracellular space] ⇌ N-(2-Hydroxymethyl-3-Chlorophenyl)-Anthranilic Acid [periplasm]

1053. Glucuronate transport in via proton symport N-(2-Hydroxymethyl-3-Chlorophenyl)-Anthranilic Acid, periplasmatic
   proton [periplasm] + N-(2-Hydroxymethyl-3-Chlorophenyl)-Anthranilic Acid [periplasm] → proton [cytosol] + N-(2-Hydroxymethyl-3-Chlorophenyl)-Anthranilic Acid [cytosol]

1054. N-(2-Hydroxymethyl-3-Chloro-4-Hydroxyphenyl)-Anthranilic Acid  diffusion extracellular to periplasm
   N-(2-Hydroxymethyl-3-Chloro-4-Hydroxyphenyl)-Anthranilic Acid [extracellular space] ⇌ N-(2-Hydroxymethyl-3-Chloro-4-Hydroxyphenyl)-Anthranilic Acid [periplasm]

1055. Glucuronate transport in via proton symport N-(2-Hydroxymethyl-3-Chloro-4-Hydroxyphenyl)-Anthranilic Acid, periplasmatic
   proton [periplasm] + N-(2-Hydroxymethyl-3-Chloro-4-Hydroxyphenyl)-Anthranilic Acid [periplasm] → proton [cytosol] + N-(2-Hydroxymethyl-3-Chloro-4-Hydroxyphenyl)-Anthranilic Acid [cytosol]

1056. N-(2-Formyl-3-Chlorophenyl) Anthranilic Acid  diffusion extracellular to periplasm
   N-(2-Formyl-3-Chlorophenyl) Anthranilic Acid [extracellular space] ⇌ N-(2-Formyl-3-Chlorophenyl) Anthranilic Acid [periplasm]

1057. Glucuronate transport in via proton symport N-(2-Formyl-3-Chlorophenyl) Anthranilic Acid, periplasmatic
   proton [periplasm] + N-(2-Formyl-3-Chlorophenyl) Anthranilic Acid [periplasm] → proton [cytosol] + N-(2-Formyl-3-Chlorophenyl) Anthranilic Acid [cytosol]

1058. Tolfenamic Acid M4A diffusion extracellular to periplasm
   Tolfenamic Acid M4A [extracellular space] ⇌ Tolfenamic Acid M4A [periplasm]

1059. Glucuronate transport in via proton symport Tolfenamic Acid M4A, periplasmatic
   proton [periplasm] + Tolfenamic Acid M4A [periplasm] → proton [cytosol] + Tolfenamic Acid M4A [cytosol]

1060. N-(2-Methyl-3- Chloro-4-Hydroxyphenyl)-Anthranilic Acid  diffusion extracellular to periplasm
   N-(2-Methyl-3- Chloro-4-Hydroxyphenyl)-Anthranilic Acid [extracellular space] ⇌ N-(2-Methyl-3- Chloro-4-Hydroxyphenyl)-Anthranilic Acid [periplasm]

1061. Glucuronate transport in via proton symport N-(2-Methyl-3- Chloro-4-Hydroxyphenyl)-Anthranilic Acid, periplasmatic
   proton [periplasm] + N-(2-Methyl-3- Chloro-4-Hydroxyphenyl)-Anthranilic Acid [periplasm] → proton [cytosol] + N-(2-Methyl-3- Chloro-4-Hydroxyphenyl)-Anthranilic Acid [cytosol]

1062. Tolfenamic Acid M5A diffusion extracellular to periplasm
   Tolfenamic Acid M5A [extracellular space] ⇌ Tolfenamic Acid M5A [periplasm]

1063. Glucuronate transport in via proton symport Tolfenamic Acid M5A, periplasmatic
   proton [periplasm] + Tolfenamic Acid M5A [periplasm] → proton [cytosol] + Tolfenamic Acid M5A [cytosol]

1064. Tolfenamic Acid M5B diffusion extracellular to periplasm
   Tolfenamic Acid M5B [extracellular space] ⇌ Tolfenamic Acid M5B [periplasm]

1065. Glucuronate transport in via proton symport Tolfenamic Acid M5B, periplasmatic
   proton [periplasm] + Tolfenamic Acid M5B [periplasm] → proton [cytosol] + Tolfenamic Acid M5B [cytosol]

1066. N-(2-Methyl-3-Chloro-5-Hydroxyphenyl)-Anthranilic Acid  diffusion extracellular to periplasm
   N-(2-Methyl-3-Chloro-5-Hydroxyphenyl)-Anthranilic Acid [extracellular space] ⇌ N-(2-Methyl-3-Chloro-5-Hydroxyphenyl)-Anthranilic Acid [periplasm]

1067. Glucuronate transport in via proton symport N-(2-Methyl-3-Chloro-5-Hydroxyphenyl)-Anthranilic Acid, periplasmatic
   proton [periplasm] + N-(2-Methyl-3-Chloro-5-Hydroxyphenyl)-Anthranilic Acid [periplasm] → proton [cytosol] + N-(2-Methyl-3-Chloro-5-Hydroxyphenyl)-Anthranilic Acid [cytosol]

1068. beta-glucuronidase reaction product export N-(2-Methyl-3-Chloro-5-Hydroxyphenyl)-Anthranilic Acid, periplasmatic
   N-(2-Methyl-3-Chloro-5-Hydroxyphenyl)-Anthranilic Acid [cytosol] → N-(2-Methyl-3-Chloro-5-Hydroxyphenyl)-Anthranilic Acid [periplasm]

1069. N-(2-Carboxy-3-Chlorophenyl)-Anthranilic Acid  diffusion extracellular to periplasm
   N-(2-Carboxy-3-Chlorophenyl)-Anthranilic Acid [extracellular space] ⇌ N-(2-Carboxy-3-Chlorophenyl)-Anthranilic Acid [periplasm]

1070. Glucuronate transport in via proton symport N-(2-Carboxy-3-Chlorophenyl)-Anthranilic Acid, periplasmatic
   proton [periplasm] + N-(2-Carboxy-3-Chlorophenyl)-Anthranilic Acid [periplasm] → proton [cytosol] + N-(2-Carboxy-3-Chlorophenyl)-Anthranilic Acid [cytosol]

1071. N-(2-Methyl-3-Chloro-4-Metoxyphenyl)-Anthranilic Acid  diffusion extracellular to periplasm
   N-(2-Methyl-3-Chloro-4-Metoxyphenyl)-Anthranilic Acid [extracellular space] ⇌ N-(2-Methyl-3-Chloro-4-Metoxyphenyl)-Anthranilic Acid [periplasm]

1072. Glucuronate transport in via proton symport N-(2-Methyl-3-Chloro-4-Metoxyphenyl)-Anthranilic Acid, periplasmatic
   proton [periplasm] + N-(2-Methyl-3-Chloro-4-Metoxyphenyl)-Anthranilic Acid [periplasm] → proton [cytosol] + N-(2-Methyl-3-Chloro-4-Metoxyphenyl)-Anthranilic Acid [cytosol]

1073. beta-glucuronidase reaction product export Tolfenamic Acid, periplasmatic
   Tolfenamic Acid [cytosol] → Tolfenamic Acid [periplasm]

1074. Tolfenamic Acid diffusion extracellular to periplasm
   Tolfenamic Acid [extracellular space] ⇌ Tolfenamic Acid [periplasm]

1075. Telmisartan Glucuronide diffusion extracellular to periplasm
   Telmisartan Glucuronide [extracellular space] ⇌ Telmisartan Glucuronide [periplasm]

1076. Glucuronate transport in via proton symport Telmisartan Glucuronide, periplasmatic
   proton [periplasm] + Telmisartan Glucuronide [periplasm] → proton [cytosol] + Telmisartan Glucuronide [cytosol]

1077. beta-glucuronidase reaction product export Telmisartan, periplasmatic
   Telmisartan [cytosol] → Telmisartan [periplasm]

1078. Telmisartan diffusion extracellular to periplasm
   Telmisartan [extracellular space] ⇌ Telmisartan [periplasm]

1079. beta-glucuronidase reaction product export thiomethyl-conjugate-acetaminophen, periplasmatic
   thiomethyl-conjugate-acetaminophen [cytosol] → thiomethyl-conjugate-acetaminophen [periplasm]

1080. thiomethyl-conjugate-acetaminophen diffusion extracellular to periplasm
   thiomethyl-conjugate-acetaminophen [extracellular space] ⇌ thiomethyl-conjugate-acetaminophen [periplasm]

1081. Trimethylamine N-oxide diffusion extracellular to periplasm
   Trimethylamine N-oxide [extracellular space] ⇌ Trimethylamine N-oxide [periplasm]

1082. trimethylamine diffusion extracellular to periplasm
   trimethylamine [extracellular space] ⇌ trimethylamine [periplasm]

1083. Tolcapone N-Acetyl Amino Glucuronide diffusion extracellular to periplasm
   Tolcapone N-Acetyl Amino Glucuronide [extracellular space] ⇌ Tolcapone N-Acetyl Amino Glucuronide [periplasm]

1084. Glucuronate transport in via proton symport Tolcapone N-Acetyl Amino Glucuronide, periplasmatic
   proton [periplasm] + Tolcapone N-Acetyl Amino Glucuronide [periplasm] → proton [cytosol] + Tolcapone N-Acetyl Amino Glucuronide [cytosol]

1085. beta-glucuronidase reaction product export Tolcapone N-Acetyl Amino Metabolite, periplasmatic
   Tolcapone N-Acetyl Amino Metabolite [cytosol] → Tolcapone N-Acetyl Amino Metabolite [periplasm]

1086. Tolcapone N-Acetyl Amino Metabolite diffusion extracellular to periplasm
   Tolcapone N-Acetyl Amino Metabolite [extracellular space] ⇌ Tolcapone N-Acetyl Amino Metabolite [periplasm]

1087. Tolcapone Amine Glucuronide diffusion extracellular to periplasm
   Tolcapone Amine Glucuronide [extracellular space] ⇌ Tolcapone Amine Glucuronide [periplasm]

1088. Glucuronate transport in via proton symport Tolcapone Amine Glucuronide, periplasmatic
   proton [periplasm] + Tolcapone Amine Glucuronide [periplasm] → proton [cytosol] + Tolcapone Amine Glucuronide [cytosol]

1089. beta-glucuronidase reaction product export Tolcapone Amine Derivative, periplasmatic
   Tolcapone Amine Derivative [cytosol] → Tolcapone Amine Derivative [periplasm]

1090. Tolcapone Amine Derivative diffusion extracellular to periplasm
   Tolcapone Amine Derivative [extracellular space] ⇌ Tolcapone Amine Derivative [periplasm]

1091. Tolcapone 3-Beta-D-Glucuronide diffusion extracellular to periplasm
   Tolcapone 3-Beta-D-Glucuronide [extracellular space] ⇌ Tolcapone 3-Beta-D-Glucuronide [periplasm]

1092. Glucuronate transport in via proton symport Tolcapone 3-Beta-D-Glucuronide, periplasmatic
   proton [periplasm] + Tolcapone 3-Beta-D-Glucuronide [periplasm] → proton [cytosol] + Tolcapone 3-Beta-D-Glucuronide [cytosol]

1093. beta-glucuronidase reaction product export Tolcapone?Ñ?è, periplasmatic
   Tolcapone [cytosol] → Tolcapone [periplasm]

1094. Tolcapone?Ñ?è diffusion extracellular to periplasm
   Tolcapone [extracellular space] ⇌ Tolcapone [periplasm]

1095. beta-glucuronidase reaction product export Tempol Hydroxylamine, periplasmatic
   Tempol Hydroxylamine [cytosol] → Tempol Hydroxylamine [periplasm]

1096. Tempol Hydroxylamine diffusion extracellular to periplasm
   Tempol Hydroxylamine [extracellular space] ⇌ Tempol Hydroxylamine [periplasm]

1097. Tempol 1-O-Glucuronide And 4-O-Glucoside diffusion extracellular to periplasm
   Tempol 1-O-Glucuronide And 4-O-Glucoside [extracellular space] ⇌ Tempol 1-O-Glucuronide And 4-O-Glucoside [periplasm]

1098. Glucuronate transport in via proton symport Tempol 1-O-Glucuronide And 4-O-Glucoside, periplasmatic
   proton [periplasm] + Tempol 1-O-Glucuronide And 4-O-Glucoside [periplasm] → proton [cytosol] + Tempol 1-O-Glucuronide And 4-O-Glucoside [cytosol]

1099. Tempol 4-O-Glucuronide diffusion extracellular to periplasm
   Tempol 4-O-Glucuronide [extracellular space] ⇌ Tempol 4-O-Glucuronide [periplasm]

1100. Glucuronate transport in via proton symport Tempol 4-O-Glucuronide, periplasmatic
   proton [periplasm] + Tempol 4-O-Glucuronide [periplasm] → proton [cytosol] + Tempol 4-O-Glucuronide [cytosol]

1101. beta-glucuronidase reaction product export Tempol 4-O-Glucoside, periplasmatic
   Tempol 4-O-Glucoside [cytosol] → Tempol 4-O-Glucoside [periplasm]

1102. Tempol 4-O-Glucoside diffusion extracellular to periplasm
   Tempol 4-O-Glucoside [extracellular space] ⇌ Tempol 4-O-Glucoside [periplasm]

1103. Trehalose diffusion extracellular to periplasm
   Trehalose [extracellular space] ⇌ Trehalose [periplasm]

1104. trehalose transport via PEP:Pyr PTS, periplasmatic, EC 2.7.1.69
   Phosphoenolpyruvate [cytosol] + Trehalose [periplasm] → Pyruvate [cytosol] + alpha,alpha-Trehalose 6-phosphate [cytosol]

1105. L-tryptophan diffusion extracellular to periplasm
   L-tryptophan [extracellular space] ⇌ L-tryptophan [periplasm]

1106. L-tryptophan reversible transport via proton symport, periplasmatic
   proton [periplasm] + L-tryptophan [periplasm] ⇌ proton [cytosol] + L-tryptophan [cytosol]

1107. thiomethyl-sulphoxide-acetaminophen-glucuronide diffusion extracellular to periplasm
   thiomethyl-sulphoxide-acetaminophen-glucuronide [extracellular space] ⇌ thiomethyl-sulphoxide-acetaminophen-glucuronide [periplasm]

1108. Glucuronate transport in via proton symport thiomethyl-sulphoxide-acetaminophen-glucuronide, periplasmatic
   proton [periplasm] + thiomethyl-sulphoxide-acetaminophen-glucuronide [periplasm] → proton [cytosol] + thiomethyl-sulphoxide-acetaminophen-glucuronide [cytosol]

1109. thiosulfate(2-) diffusion extracellular to periplasm
   thiosulfate(2-) [extracellular space] ⇌ thiosulfate(2-) [periplasm]

1110. thiosulfate transport via ABC system, periplasmatic, EC 3.6.3.25
   ATP [cytosol] + Water [cytosol] + thiosulfate(2-) [periplasm] → ADP [cytosol] + proton [cytosol] + hydrogenphosphate [cytosol] + thiosulfate(2-) [cytosol]

1111. tetradecanoate (n-C14:0) diffusion extracellular to periplasm
   tetradecanoate (n-C14:0) [extracellular space] ⇌ tetradecanoate (n-C14:0) [periplasm]

1112. Tetradecanoate transport via proton symport, periplasmatic
   proton [periplasm] + tetradecanoate (n-C14:0) [periplasm] → proton [cytosol] + tetradecanoate (n-C14:0) [cytosol]

1113. L-tyrosine diffusion extracellular to periplasm
   L-tyrosine [extracellular space] ⇌ L-tyrosine [periplasm]

1114. L-tyrosine reversible transport via proton symport, periplasmatic
   proton [periplasm] + L-tyrosine [periplasm] ⇌ proton [cytosol] + L-tyrosine [cytosol]

1115. uracil diffusion extracellular to periplasm
   uracil [extracellular space] ⇌ uracil [periplasm]

1116. uracil transport in via proton symport, periplasmatic
   proton [periplasm] + uracil [periplasm] → proton [cytosol] + uracil [cytosol]

1117. Uridine diffusion extracellular to periplasm
   Uridine [extracellular space] ⇌ Uridine [periplasm]

1118. Uridine Transport in via Proton Symport Reversible, periplasmatic
   proton [periplasm] + Uridine [periplasm] ⇌ proton [cytosol] + Uridine [cytosol]

1119. Uridine Transport in via Sodium Symport, periplasmatic
   Sodium [periplasm] + Uridine [periplasm] → Sodium [cytosol] + Uridine [cytosol]

1120. L-valine diffusion extracellular to periplasm
   L-valine [extracellular space] ⇌ L-valine [periplasm]

1121. L-valine reversible transport via proton symport, periplasmatic
   proton [periplasm] + L-valine [periplasm] ⇌ proton [cytosol] + L-valine [cytosol]

1122. Xanthine diffusion extracellular to periplasm
   Xanthine [extracellular space] ⇌ Xanthine [periplasm]

1123. xanthine transport in via proton symport, periplasmatic
   proton [periplasm] + Xanthine [periplasm] → proton [cytosol] + Xanthine [cytosol]

1124. xanthosine diffusion extracellular to periplasm
   xanthosine [extracellular space] ⇌ xanthosine [periplasm]

1125. Xanthosine transport via proton symport (periplasm), periplasmatic
   proton [periplasm] + xanthosine [periplasm] ⇌ proton [cytosol] + xanthosine [cytosol]

1126. aldehydo-D-xylose diffusion extracellular to periplasm
   aldehydo-D-xylose [extracellular space] ⇌ aldehydo-D-xylose [periplasm]

1127. D-xylose transport via ABC system, periplasmatic
   ATP [cytosol] + Water [cytosol] + aldehydo-D-xylose [periplasm] → ADP [cytosol] + proton [cytosol] + hydrogenphosphate [cytosol] + aldehydo-D-xylose [cytosol]

1128. D-Xylose Reversible Transport, periplasmatic
   aldehydo-D-xylose [periplasm] ⇌ aldehydo-D-xylose [cytosol]

1129. Zinc diffusion extracellular to periplasm
   Zinc [extracellular space] ⇌ Zinc [periplasm]

1130. zinc transport via ABC system, periplasmatic, EC 3.6.3.5
   ATP [cytosol] + Water [cytosol] + Zinc [periplasm] → ADP [cytosol] + proton [cytosol] + hydrogenphosphate [cytosol] + Zinc [cytosol]

Subsystem: Transport, periplasmatic